One subsystem of Model Exported from COBRA Toolbox (hongzhonglu/yeast_GEM_multi_omics_analysis), a genome-scale metabolic model of Saccharomyces cerevisiae S288C: 176 reactions and 22 genes (part 1 of 2).

1. glycerol-3-phosphate dehydrogenase (NAD)
   dihydroxyacetone phosphate + H+ + NADH → glycerol 3-phosphate + NAD  (cytoplasm)
   Genes: GPD1 [YDL022W] or GPD2 [YOL059W]

2. glycerophosphodiester phosphodiesterase (glycerophosphocholine)
   H2O + sn-glycero-3-phosphocholine → choline + glycerol 3-phosphate + H+  (cytoplasm)
   Genes: GDE1 [YPL110C]

3. phosphoethanolamine cytidyltransferase
   CTP + H+ + O-phosphoethanolamine → CDP-ethanolamine + diphosphate  (cytoplasm)
   Genes: ECT1 [YGR007W]

4. CDP-diacylglycerol synthase (1-16:0, 2-16:1), ER membrane
   H+ + phosphatidate (1-16:0, 2-16:1) + CTP ⇌ diphosphate + CDP-diacylglycerol (1-16:0, 2-16:1)  (cytoplasm)
   Genes: CDS1 [YBR029C]

5. PS synthase (1-16:0, 2-16:1), ER membrane
   CDP-diacylglycerol (1-16:0, 2-16:1) + L-serine → 2 H+ + CMP + phosphatidyl-L-serine (1-16:0, 2-16:1)  (cytoplasm)
   Genes: CHO1 [YER026C]
   Note: model.S(1281,1138) curated (PR #222)

6. CDP-diacylglycerol synthase (1-16:1, 2-16:1), ER membrane
   H+ + phosphatidate (1-16:1, 2-16:1) + CTP ⇌ diphosphate + CDP-diacylglycerol (1-16:1, 2-16:1)  (cytoplasm)
   Genes: CDS1 [YBR029C]

7. PS synthase (1-16:1, 2-16:1), ER membrane
   CDP-diacylglycerol (1-16:1, 2-16:1) + L-serine → 2 H+ + CMP + phosphatidyl-L-serine (1-16:1, 2-16:1)  (cytoplasm)
   Genes: CHO1 [YER026C]
   Note: model.S(1281,1139) curated (PR #222)

8. CDP-diacylglycerol synthase (1-18:0, 2-16:1), ER membrane
   H+ + phosphatidate (1-18:0, 2-16:1) + CTP ⇌ diphosphate + CDP-diacylglycerol (1-18:0, 2-16:1)  (cytoplasm)
   Genes: CDS1 [YBR029C]

9. PS synthase (1-18:0, 2-16:1), ER membrane
   CDP-diacylglycerol (1-18:0, 2-16:1) + L-serine → 2 H+ + CMP + phosphatidyl-L-serine (1-18:0, 2-16:1)  (cytoplasm)
   Genes: CHO1 [YER026C]
   Note: model.S(1281,1140) curated (PR #222)

10. CDP-diacylglycerol synthase (1-16:0, 2-18:1), ER membrane
   H+ + phosphatidate (1-16:0, 2-18:1) + CTP ⇌ diphosphate + CDP-diacylglycerol (1-16:0, 2-18:1)  (cytoplasm)
   Genes: CDS1 [YBR029C]

11. PS synthase (1-16:0, 2-18:1), ER membrane
   CDP-diacylglycerol (1-16:0, 2-18:1) + L-serine → 2 H+ + CMP + phosphatidyl-L-serine (1-16:0, 2-18:1)  (cytoplasm)
   Genes: CHO1 [YER026C]
   Note: model.S(1281,1142) curated (PR #222)

12. CDP-diacylglycerol synthase (1-16:1, 2-18:1), ER membrane
   H+ + phosphatidate (1-16:1, 2-18:1) + CTP ⇌ diphosphate + CDP-diacylglycerol (1-16:1, 2-18:1)  (cytoplasm)
   Genes: CDS1 [YBR029C]

13. PS synthase (1-16:1, 2-18:1), ER membrane
   CDP-diacylglycerol (1-16:1, 2-18:1) + L-serine → 2 H+ + CMP + phosphatidyl-L-serine (1-16:1, 2-18:1)  (cytoplasm)
   Genes: CHO1 [YER026C]
   Note: model.S(1281,1143) curated (PR #222)

14. CDP-diacylglycerol synthase (1-16:1, 2-16:1), mitochondrial membrane
   CTP + H+ + phosphatidate (1-16:1, 2-16:1) ⇌ diphosphate + CDP-diacylglycerol (1-16:1, 2-16:1)  (cytoplasm)
   Genes: CDS1 [YBR029C]

15. phosphatidylglycerolphosphate synthase (1-16:1, 2-16:1), mitochondrial membrane
   CDP-diacylglycerol (1-16:1, 2-16:1) + glycerol 3-phosphate → CMP + 3-(3-sn-phosphatidyl)-sn-glycerol 1-phosphate (1-16:1, 2-16:1)  (cytoplasm)
   Genes: PGS1 [YCL004W]
   Note: model.S(1588,1229) curated (PR #222)

16. CL synthase (1-16:1, 2-16:1, 3-16:0, 4-16:1), mitochondrial membrane
   CDP-diacylglycerol (1-16:1, 2-16:1) + phosphatidylglycerol (1-16:0, 2-16:1) → 2 H+ + CMP + cardiolipin (1-16:1, 2-16:1, 3-16:0, 4-16:1)  (cytoplasm)
   Genes: CRD1 [YDL142C]
   Note: model.S(1588,1246) curated (PR #222)

17. CL synthase (1-16:1, 2-16:1, 3-16:1, 4-16:1), mitochondrial membrane
   CDP-diacylglycerol (1-16:1, 2-16:1) + phosphatidylglycerol (1-16:1, 2-16:1) → 2 H+ + CMP + cardiolipin (1-16:1, 2-16:1, 3-16:1, 4-16:1)  (cytoplasm)
   Genes: CRD1 [YDL142C]
   Note: model.S(1588,1247) curated (PR #222)

18. MLCL (2-16:1, 3-16:1, 4-16:1):PC (1-16:0, 2-16:1) acyltransferase, mitochondrial membrane
   monolysocardiolipin (2-16:1, 3-16:1, 4-16:1) + phosphatidylcholine (1-16:0, 2-16:1) ⇌ cardiolipin (1-16:1, 2-16:1, 3-16:1, 4-16:1) + 1-acylglycerophosphocholine (16:0)  (cytoplasm)
   Genes: TAZ1 [YPR140W]

19. MLCL (1-18:1, 2-16:1, 4-16:1):PC (1-16:0, 2-16:1) acyltransferase, mitochondrial membrane
   monolysocardiolipin (1-18:1, 2-16:1, 4-16:1) + phosphatidylcholine (1-16:0, 2-16:1) ⇌ cardiolipin (1-18:1, 2-16:1, 3-16:1, 4-16:1) + 1-acylglycerophosphocholine (16:0)  (cytoplasm)
   Genes: TAZ1 [YPR140W]

20. MLCL (2-16:1, 3-16:1, 4-16:1):PC (1-16:1, 2-18:1) acyltransferase, mitochondrial membrane
   monolysocardiolipin (2-16:1, 3-16:1, 4-16:1) + phosphatidylcholine (1-16:1, 2-18:1) ⇌ cardiolipin (1-18:1, 2-16:1, 3-16:1, 4-16:1) + 1-acylglycerophosphocholine (16:1)  (cytoplasm)
   Genes: TAZ1 [YPR140W]

21. MLCL (2-16:1, 3-16:0, 4-18:1):PC (1-16:1, 2-18:1) acyltransferase, mitochondrial membrane
   monolysocardiolipin (2-16:1, 3-16:0, 4-18:1) + phosphatidylcholine (1-16:1, 2-18:1) ⇌ cardiolipin (1-18:1, 2-16:1, 3-16:0, 4-18:1) + 1-acylglycerophosphocholine (16:1)  (cytoplasm)
   Genes: TAZ1 [YPR140W]

22. MLCL (1-16:0, 2-16:1, 4-16:1):PC (1-16:1, 2-16:1) acyltransferase, mitochondrial membrane
   monolysocardiolipin (1-16:0, 2-16:1, 4-16:1) + phosphatidylcholine (1-16:1, 2-16:1) ⇌ cardiolipin (1-16:0, 2-16:1, 3-16:1, 4-16:1) + 1-acylglycerophosphocholine (16:1)  (cytoplasm)
   Genes: TAZ1 [YPR140W]

23. MLCL (1-16:1, 2-16:1, 4-18:1):PC (1-16:1, 2-16:1) acyltransferase, mitochondrial membrane
   monolysocardiolipin (1-16:1, 2-16:1, 4-18:1) + phosphatidylcholine (1-16:1, 2-16:1) ⇌ cardiolipin (1-16:1, 2-16:1, 3-16:1, 4-18:1) + 1-acylglycerophosphocholine (16:1)  (cytoplasm)
   Genes: TAZ1 [YPR140W]

24. MLCL (1-16:0, 2-18:1, 4-16:1):PC (1-16:1, 2-18:1) acyltransferase, mitochondrial membrane
   monolysocardiolipin (1-16:0, 2-18:1, 4-16:1) + phosphatidylcholine (1-16:1, 2-18:1) ⇌ cardiolipin (1-16:0, 2-18:1, 3-18:1, 4-16:1) + 1-acylglycerophosphocholine (16:1)  (cytoplasm)
   Genes: TAZ1 [YPR140W]

25. CL (1-16:0, 2-18:1, 3-18:1, 4-16:1) phospholipase (1-position), mitochondrial membrane
   H2O + cardiolipin (1-16:0, 2-18:1, 3-18:1, 4-16:1) → H+ + palmitate + monolysocardiolipin (2-18:1, 3-18:1, 4-16:1)  (cytoplasm)
   Genes: CLD1 [YGR110W]

26. MLCL (2-18:1, 3-18:1, 4-16:1):PC (1-18:1, 2-16:1) acyltransferase, mitochondrial membrane
   monolysocardiolipin (2-18:1, 3-18:1, 4-16:1) + phosphatidylcholine (1-18:1, 2-16:1) ⇌ cardiolipin (1-16:1, 2-18:1, 3-18:1, 4-16:1) + 1-acylglycerophosphocholine (18:1)  (cytoplasm)
   Genes: TAZ1 [YPR140W]

27. MLCL (1-16:1, 2-18:1, 4-16:1):PC (1-18:0, 2-18:1) acyltransferase, mitochondrial membrane
   monolysocardiolipin (1-16:1, 2-18:1, 4-16:1) + phosphatidylcholine (1-18:0, 2-18:1) ⇌ cardiolipin (1-16:1, 2-18:1, 3-18:1, 4-16:1) + 1-acylglycerophosphocholine (18:0)  (cytoplasm)
   Genes: TAZ1 [YPR140W]

28. MLCL (2-16:1, 3-16:1, 4-18:1):PC (1-18:0, 2-18:1) acyltransferase, mitochondrial membrane
   monolysocardiolipin (2-16:1, 3-16:1, 4-18:1) + phosphatidylcholine (1-18:0, 2-18:1) ⇌ cardiolipin (1-18:1, 2-16:1, 3-16:1, 4-18:1) + 1-acylglycerophosphocholine (18:0)  (cytoplasm)
   Genes: TAZ1 [YPR140W]

29. lysoPC acyltransferase (1-18:0, 2-16:1), mitochondrial membrane
   1-acylglycerophosphocholine (18:0) + palmitoleoyl-CoA(4-) → phosphatidylcholine (1-18:0, 2-16:1) + coenzyme A  (cytoplasm)

30. lysoPC acyltransferase (1-18:0, 2-18:1), mitochondrial membrane
   1-acylglycerophosphocholine (18:0) + oleoyl-CoA → phosphatidylcholine (1-18:0, 2-18:1) + coenzyme A  (cytoplasm)

31. MLCL (2-16:1, 3-18:1, 4-16:1):PC (1-18:1, 2-16:1) acyltransferase, mitochondrial membrane
   monolysocardiolipin (2-16:1, 3-18:1, 4-16:1) + phosphatidylcholine (1-18:1, 2-16:1) ⇌ cardiolipin (1-16:1, 2-16:1, 3-18:1, 4-16:1) + 1-acylglycerophosphocholine (18:1)  (cytoplasm)
   Genes: TAZ1 [YPR140W]

32. MLCL (1-16:0, 2-18:1, 4-16:1):PC (1-18:1, 2-16:1) acyltransferase, mitochondrial membrane
   monolysocardiolipin (1-16:0, 2-18:1, 4-16:1) + phosphatidylcholine (1-18:1, 2-16:1) ⇌ cardiolipin (1-16:0, 2-18:1, 3-16:1, 4-16:1) + 1-acylglycerophosphocholine (18:1)  (cytoplasm)
   Genes: TAZ1 [YPR140W]

33. CL (1-16:0, 2-18:1, 3-16:1, 4-16:1) phospholipase (1-position), mitochondrial membrane
   H2O + cardiolipin (1-16:0, 2-18:1, 3-16:1, 4-16:1) → H+ + palmitate + monolysocardiolipin (2-18:1, 3-16:1, 4-16:1)  (cytoplasm)
   Genes: CLD1 [YGR110W]

34. MLCL (1-16:1, 2-18:1, 4-16:1):PC (1-18:1, 2-16:1) acyltransferase, mitochondrial membrane
   monolysocardiolipin (1-16:1, 2-18:1, 4-16:1) + phosphatidylcholine (1-18:1, 2-16:1) ⇌ cardiolipin (1-16:1, 2-18:1, 3-16:1, 4-16:1) + 1-acylglycerophosphocholine (18:1)  (cytoplasm)
   Genes: TAZ1 [YPR140W]

35. lysoPC acyltransferase (1-18:1, 2-16:1), mitochondrial membrane
   1-acylglycerophosphocholine (18:1) + palmitoleoyl-CoA(4-) → phosphatidylcholine (1-18:1, 2-16:1) + coenzyme A  (cytoplasm)

36. lysoPC acyltransferase (1-18:1, 2-18:1), mitochondrial membrane
   1-acylglycerophosphocholine (18:1) + oleoyl-CoA → phosphatidylcholine (1-18:1, 2-18:1) + coenzyme A  (cytoplasm)

37. lysoPC acyltransferase (1-16:1, 2-16:1), mitochondrial membrane
   1-acylglycerophosphocholine (16:1) + palmitoleoyl-CoA(4-) → phosphatidylcholine (1-16:1, 2-16:1) + coenzyme A  (cytoplasm)

38. lysoPC acyltransferase (1-16:1, 2-18:1), mitochondrial membrane
   1-acylglycerophosphocholine (16:1) + oleoyl-CoA → phosphatidylcholine (1-16:1, 2-18:1) + coenzyme A  (cytoplasm)

39. lysoPC acyltransferase (1-16:0, 2-16:1), mitochondrial membrane
   1-acylglycerophosphocholine (16:0) + palmitoleoyl-CoA(4-) → phosphatidylcholine (1-16:0, 2-16:1) + coenzyme A  (cytoplasm)

40. lysoPC acyltransferase (1-16:0, 2-18:1), mitochondrial membrane
   1-acylglycerophosphocholine (16:0) + oleoyl-CoA → phosphatidylcholine (1-16:0, 2-18:1) + coenzyme A  (cytoplasm)

41. CL synthase (1-16:1, 2-16:1, 3-18:0, 4-16:1), mitochondrial membrane
   CDP-diacylglycerol (1-16:1, 2-16:1) + phosphatidylglycerol (1-18:0, 2-16:1) → 2 H+ + CMP + cardiolipin (1-16:1, 2-16:1, 3-18:0, 4-16:1)  (cytoplasm)
   Genes: CRD1 [YDL142C]
   Note: model.S(1588,1248) curated (PR #222)

42. CL synthase (1-16:1, 2-16:1, 3-18:1, 4-16:1), mitochondrial membrane
   CDP-diacylglycerol (1-16:1, 2-16:1) + phosphatidylglycerol (1-18:1, 2-16:1) → 2 H+ + CMP + cardiolipin (1-16:1, 2-16:1, 3-18:1, 4-16:1)  (cytoplasm)
   Genes: CRD1 [YDL142C]
   Note: model.S(1588,1249) curated (PR #222)

43. CL synthase (1-16:1, 2-16:1, 3-16:0, 4-18:1), mitochondrial membrane
   CDP-diacylglycerol (1-16:1, 2-16:1) + phosphatidylglycerol (1-16:0, 2-18:1) → 2 H+ + CMP + cardiolipin (1-16:1, 2-16:1, 3-16:0, 4-18:1)  (cytoplasm)
   Genes: CRD1 [YDL142C]
   Note: model.S(1588,1250) curated (PR #222)

44. CL (1-16:1, 2-16:1, 3-16:0, 4-18:1) phospholipase (3-position), mitochondrial membrane
   H2O + cardiolipin (1-16:1, 2-16:1, 3-16:0, 4-18:1) → H+ + palmitate + monolysocardiolipin (1-16:1, 2-16:1, 4-18:1)  (cytoplasm)
   Genes: CLD1 [YGR110W]

45. CL synthase (1-16:1, 2-16:1, 3-16:1, 4-18:1), mitochondrial membrane
   CDP-diacylglycerol (1-16:1, 2-16:1) + phosphatidylglycerol (1-16:1, 2-18:1) → 2 H+ + CMP + cardiolipin (1-16:1, 2-16:1, 3-16:1, 4-18:1)  (cytoplasm)
   Genes: CRD1 [YDL142C]
   Note: model.S(1588,1251) curated (PR #222)

46. CDP-diacylglycerol synthase (1-18:0, 2-16:1), mitochondrial membrane
   CTP + H+ + phosphatidate (1-18:0, 2-16:1) ⇌ diphosphate + CDP-diacylglycerol (1-18:0, 2-16:1)  (cytoplasm)
   Genes: CDS1 [YBR029C]

47. CL synthase (1-18:0, 2-16:1, 3-16:0, 4-16:1), mitochondrial membrane
   CDP-diacylglycerol (1-18:0, 2-16:1) + phosphatidylglycerol (1-16:0, 2-16:1) → 2 H+ + CMP + cardiolipin (1-18:0, 2-16:1, 3-16:0, 4-16:1)  (cytoplasm)
   Genes: CRD1 [YDL142C]
   Note: model.S(1588,1252) curated (PR #222)

48. CL synthase (1-18:0, 2-16:1, 3-16:1, 4-16:1), mitochondrial membrane
   CDP-diacylglycerol (1-18:0, 2-16:1) + phosphatidylglycerol (1-16:1, 2-16:1) → 2 H+ + CMP + cardiolipin (1-18:0, 2-16:1, 3-16:1, 4-16:1)  (cytoplasm)
   Genes: CRD1 [YDL142C]
   Note: model.S(1588,1253) curated (PR #222)

49. CL synthase (1-18:0, 2-16:1, 3-18:0, 4-16:1), mitochondrial membrane
   CDP-diacylglycerol (1-18:0, 2-16:1) + phosphatidylglycerol (1-18:0, 2-16:1) → 2 H+ + CMP + cardiolipin (1-18:0, 2-16:1, 3-18:0, 4-16:1)  (cytoplasm)
   Genes: CRD1 [YDL142C]
   Note: model.S(1588,1254) curated (PR #222)

50. CL (1-18:0, 2-16:1, 3-18:0, 4-16:1) phospholipase (1-position), mitochondrial membrane
   H2O + cardiolipin (1-18:0, 2-16:1, 3-18:0, 4-16:1) → H+ + monolysocardiolipin (2-16:1, 3-18:0, 4-16:1) + stearate  (cytoplasm)
   Genes: CLD1 [YGR110W]

51. CL synthase (1-18:0, 2-16:1, 3-18:1, 4-16:1), mitochondrial membrane
   CDP-diacylglycerol (1-18:0, 2-16:1) + phosphatidylglycerol (1-18:1, 2-16:1) → 2 H+ + CMP + cardiolipin (1-18:0, 2-16:1, 3-18:1, 4-16:1)  (cytoplasm)
   Genes: CRD1 [YDL142C]
   Note: model.S(1588,1255) curated (PR #222)

52. CL synthase (1-18:0, 2-16:1, 3-16:0, 4-18:1), mitochondrial membrane
   CDP-diacylglycerol (1-18:0, 2-16:1) + phosphatidylglycerol (1-16:0, 2-18:1) → 2 H+ + CMP + cardiolipin (1-18:0, 2-16:1, 3-16:0, 4-18:1)  (cytoplasm)
   Genes: CRD1 [YDL142C]
   Note: model.S(1588,1256) curated (PR #222)

53. CL synthase (1-18:0, 2-16:1, 3-16:1, 4-18:1), mitochondrial membrane
   CDP-diacylglycerol (1-18:0, 2-16:1) + phosphatidylglycerol (1-16:1, 2-18:1) → 2 H+ + CMP + cardiolipin (1-18:0, 2-16:1, 3-16:1, 4-18:1)  (cytoplasm)
   Genes: CRD1 [YDL142C]
   Note: model.S(1588,1257) curated (PR #222)

54. CDP-diacylglycerol synthase (1-18:1, 2-16:1), mitochondrial membrane
   CTP + H+ + phosphatidate (1-18:1, 2-16:1) ⇌ diphosphate + CDP-diacylglycerol (1-18:1, 2-16:1)  (cytoplasm)
   Genes: CDS1 [YBR029C]

55. phosphatidylglycerolphosphate synthase (1-18:1, 2-16:1), mitochondrial membrane
   CDP-diacylglycerol (1-18:1, 2-16:1) + glycerol 3-phosphate → CMP + 3-(3-sn-phosphatidyl)-sn-glycerol 1-phosphate (1-18:1, 2-16:1)  (cytoplasm)
   Genes: PGS1 [YCL004W]
   Note: model.S(1588,1231) curated (PR #222)

56. PGP phosphatase (1-18:1, 2-16:1), mitochondrial membrane
   3-(3-sn-phosphatidyl)-sn-glycerol 1-phosphate (1-18:1, 2-16:1) + H2O → 2 H+ + phosphate + phosphatidylglycerol (1-18:1, 2-16:1)  (cytoplasm)
   Genes: GEP4 [YHR100C]
   Note: model.S(1588,1237) curated (PR #222)

57. CL synthase (1-16:0, 2-16:1, 3-18:1, 4-16:1), mitochondrial membrane
   CDP-diacylglycerol (1-16:0, 2-16:1) + phosphatidylglycerol (1-18:1, 2-16:1) → 2 H+ + CMP + cardiolipin (1-16:0, 2-16:1, 3-18:1, 4-16:1)  (cytoplasm)
   Genes: CRD1 [YDL142C]
   Note: model.S(1588,1243) curated (PR #222)

58. CL synthase (1-18:1, 2-16:1, 3-18:1, 4-16:1), mitochondrial membrane
   CDP-diacylglycerol (1-18:1, 2-16:1) + phosphatidylglycerol (1-18:1, 2-16:1) → 2 H+ + CMP + cardiolipin (1-18:1, 2-16:1, 3-18:1, 4-16:1)  (cytoplasm)
   Genes: CRD1 [YDL142C]
   Note: model.S(1588,1261) curated (PR #222)

59. CL synthase (1-16:0, 2-18:1, 3-18:1, 4-16:1), mitochondrial membrane
   CDP-diacylglycerol (1-16:0, 2-18:1) + phosphatidylglycerol (1-18:1, 2-16:1) → 2 H+ + CMP + cardiolipin (1-16:0, 2-18:1, 3-18:1, 4-16:1)  (cytoplasm)
   Genes: CRD1 [YDL142C]
   Note: model.S(1588,1267) curated (PR #222)

60. CL synthase (1-16:1, 2-18:1, 3-18:1, 4-16:1), mitochondrial membrane
   CDP-diacylglycerol (1-16:1, 2-18:1) + phosphatidylglycerol (1-18:1, 2-16:1) → 2 H+ + CMP + cardiolipin (1-16:1, 2-18:1, 3-18:1, 4-16:1)  (cytoplasm)
   Genes: CRD1 [YDL142C]
   Note: model.S(1588,1273) curated (PR #222)

61. CL synthase (1-18:1, 2-16:1, 3-16:0, 4-16:1), mitochondrial membrane
   CDP-diacylglycerol (1-18:1, 2-16:1) + phosphatidylglycerol (1-16:0, 2-16:1) → 2 H+ + CMP + cardiolipin (1-18:1, 2-16:1, 3-16:0, 4-16:1)  (cytoplasm)
   Genes: CRD1 [YDL142C]
   Note: model.S(1588,1258) curated (PR #222)

62. CL synthase (1-18:1, 2-16:1, 3-16:1, 4-16:1), mitochondrial membrane
   CDP-diacylglycerol (1-18:1, 2-16:1) + phosphatidylglycerol (1-16:1, 2-16:1) → 2 H+ + CMP + cardiolipin (1-18:1, 2-16:1, 3-16:1, 4-16:1)  (cytoplasm)
   Genes: CRD1 [YDL142C]
   Note: model.S(1588,1259) curated (PR #222)

63. CL synthase (1-18:1, 2-16:1, 3-18:0, 4-16:1), mitochondrial membrane
   CDP-diacylglycerol (1-18:1, 2-16:1) + phosphatidylglycerol (1-18:0, 2-16:1) → 2 H+ + CMP + cardiolipin (1-18:1, 2-16:1, 3-18:0, 4-16:1)  (cytoplasm)
   Genes: CRD1 [YDL142C]
   Note: model.S(1588,1260) curated (PR #222)

64. CL synthase (1-18:1, 2-16:1, 3-16:0, 4-18:1), mitochondrial membrane
   CDP-diacylglycerol (1-18:1, 2-16:1) + phosphatidylglycerol (1-16:0, 2-18:1) → 2 H+ + CMP + cardiolipin (1-18:1, 2-16:1, 3-16:0, 4-18:1)  (cytoplasm)
   Genes: CRD1 [YDL142C]
   Note: model.S(1588,1262) curated (PR #222)

65. CL synthase (1-18:1, 2-16:1, 3-16:1, 4-18:1), mitochondrial membrane
   CDP-diacylglycerol (1-18:1, 2-16:1) + phosphatidylglycerol (1-16:1, 2-18:1) → 2 H+ + CMP + cardiolipin (1-18:1, 2-16:1, 3-16:1, 4-18:1)  (cytoplasm)
   Genes: CRD1 [YDL142C]
   Note: model.S(1588,1263) curated (PR #222)

66. PS synthase (1-18:1, 2-16:1), ER membrane
   CDP-diacylglycerol (1-18:1, 2-16:1) + L-serine → 2 H+ + CMP + phosphatidyl-L-serine (1-18:1, 2-16:1)  (cytoplasm)
   Genes: CHO1 [YER026C]
   Note: model.S(1281,1141) curated (PR #222)

67. PS synthase (1-18:0, 2-18:1), ER membrane
   CDP-diacylglycerol (1-18:0, 2-18:1) + L-serine → 2 H+ + CMP + phosphatidyl-L-serine (1-18:0, 2-18:1)  (cytoplasm)
   Genes: CHO1 [YER026C]
   Note: model.S(1281,1144) curated (PR #222)

68. PS synthase (1-18:1, 2-18:1), ER membrane
   CDP-diacylglycerol (1-18:1, 2-18:1) + L-serine → 2 H+ + CMP + phosphatidyl-L-serine (1-18:1, 2-18:1)  (cytoplasm)
   Genes: CHO1 [YER026C]
   Note: model.S(1281,1145) curated (PR #222)

69. PS decarboxylase (1-16:0, 2-16:1), Golgi membrane
   phosphatidyl-L-serine (1-16:0, 2-16:1) → carbon dioxide + phosphatidylethanolamine (1-16:0, 2-16:1)  (cytoplasm)
   Genes: PSD2 [YGR170W]
   Note: model.S(1640,1164) curated (PR #222)

70. PS decarboxylase (1-16:1, 2-16:1), Golgi membrane
   phosphatidyl-L-serine (1-16:1, 2-16:1) → carbon dioxide + phosphatidylethanolamine (1-16:1, 2-16:1)  (cytoplasm)
   Genes: PSD2 [YGR170W]
   Note: model.S(1640,1165) curated (PR #222)

71. PS decarboxylase (1-18:0, 2-16:1), Golgi membrane
   phosphatidyl-L-serine (1-18:0, 2-16:1) → carbon dioxide + phosphatidylethanolamine (1-18:0, 2-16:1)  (cytoplasm)
   Genes: PSD2 [YGR170W]
   Note: model.S(1640,1166) curated (PR #222)

72. PS decarboxylase (1-18:1, 2-16:1), Golgi membrane
   phosphatidyl-L-serine (1-18:1, 2-16:1) → carbon dioxide + phosphatidylethanolamine (1-18:1, 2-16:1)  (cytoplasm)
   Genes: PSD2 [YGR170W]
   Note: model.S(1640,1167) curated (PR #222)

73. PS decarboxylase (1-16:0, 2-18:1), Golgi membrane
   phosphatidyl-L-serine (1-16:0, 2-18:1) → carbon dioxide + phosphatidylethanolamine (1-16:0, 2-18:1)  (cytoplasm)
   Genes: PSD2 [YGR170W]
   Note: model.S(1640,1168) curated (PR #222)

74. PS decarboxylase (1-16:1, 2-18:1), Golgi membrane
   phosphatidyl-L-serine (1-16:1, 2-18:1) → carbon dioxide + phosphatidylethanolamine (1-16:1, 2-18:1)  (cytoplasm)
   Genes: PSD2 [YGR170W]
   Note: model.S(1640,1169) curated (PR #222)

75. PS decarboxylase (1-18:0, 2-18:1), Golgi membrane
   phosphatidyl-L-serine (1-18:0, 2-18:1) → carbon dioxide + phosphatidylethanolamine (1-18:0, 2-18:1)  (cytoplasm)
   Genes: PSD2 [YGR170W]
   Note: model.S(1640,1170) curated (PR #222)

76. PS decarboxylase (1-18:1, 2-18:1), Golgi membrane
   phosphatidyl-L-serine (1-18:1, 2-18:1) → carbon dioxide + phosphatidylethanolamine (1-18:1, 2-18:1)  (cytoplasm)
   Genes: PSD2 [YGR170W]
   Note: model.S(1640,1171) curated (PR #222)

77. PS decarboxylase (1-16:0, 2-16:1), vacuolar membrane
   phosphatidyl-L-serine (1-16:0, 2-16:1) → carbon dioxide + phosphatidylethanolamine (1-16:0, 2-16:1)  (cytoplasm)
   Genes: PSD2 [YGR170W]
   Note: model.S(1658,1172) curated (PR #222)

78. PS decarboxylase (1-16:1, 2-16:1), vacuolar membrane
   phosphatidyl-L-serine (1-16:1, 2-16:1) → carbon dioxide + phosphatidylethanolamine (1-16:1, 2-16:1)  (cytoplasm)
   Genes: PSD2 [YGR170W]
   Note: model.S(1658,1173) curated (PR #222)

79. PS decarboxylase (1-18:0, 2-16:1), vacuolar membrane
   phosphatidyl-L-serine (1-18:0, 2-16:1) → carbon dioxide + phosphatidylethanolamine (1-18:0, 2-16:1)  (cytoplasm)
   Genes: PSD2 [YGR170W]
   Note: model.S(1658,1174) curated (PR #222)

80. PS decarboxylase (1-18:1, 2-16:1), vacuolar membrane
   phosphatidyl-L-serine (1-18:1, 2-16:1) → carbon dioxide + phosphatidylethanolamine (1-18:1, 2-16:1)  (cytoplasm)
   Genes: PSD2 [YGR170W]
   Note: model.S(1658,1175) curated (PR #222)

81. PS decarboxylase (1-16:0, 2-18:1), vacuolar membrane
   phosphatidyl-L-serine (1-16:0, 2-18:1) → carbon dioxide + phosphatidylethanolamine (1-16:0, 2-18:1)  (cytoplasm)
   Genes: PSD2 [YGR170W]
   Note: model.S(1658,1176) curated (PR #222)

82. PS decarboxylase (1-16:1, 2-18:1), vacuolar membrane
   phosphatidyl-L-serine (1-16:1, 2-18:1) → carbon dioxide + phosphatidylethanolamine (1-16:1, 2-18:1)  (cytoplasm)
   Genes: PSD2 [YGR170W]
   Note: model.S(1658,1177) curated (PR #222)

83. PS decarboxylase (1-18:0, 2-18:1), vacuolar membrane
   phosphatidyl-L-serine (1-18:0, 2-18:1) → carbon dioxide + phosphatidylethanolamine (1-18:0, 2-18:1)  (cytoplasm)
   Genes: PSD2 [YGR170W]
   Note: model.S(1658,1178) curated (PR #222)

84. PS decarboxylase (1-18:1, 2-18:1), vacuolar membrane
   phosphatidyl-L-serine (1-18:1, 2-18:1) → carbon dioxide + phosphatidylethanolamine (1-18:1, 2-18:1)  (cytoplasm)
   Genes: PSD2 [YGR170W]
   Note: model.S(1658,1179) curated (PR #222)

85. PE methyltransferase (1-16:0, 2-16:1), ER membrane
   phosphatidylethanolamine (1-16:0, 2-16:1) + S-adenosyl-L-methionine → H+ + S-adenosyl-L-homocysteine + phosphatidyl-N-methylethanolamine (1-16:0, 2-16:1)  (cytoplasm)
   Genes: CHO2 [YGR157W] or OPI3 [YJR073C]

86. phosphatidyl-N-methylethanolamine methyltransferase (1-16:0, 2-16:1), ER membrane
   S-adenosyl-L-methionine + phosphatidyl-N-methylethanolamine (1-16:0, 2-16:1) → H+ + S-adenosyl-L-homocysteine + phosphatidyl-N,N-dimethylethanolamine (1-16:0, 2-16:1)  (cytoplasm)
   Genes: OPI3 [YJR073C]

87. phosphatidyl-N,N-dimethylethanolamine methyltransferase (1-16:0, 2-16:1), ER membrane
   S-adenosyl-L-methionine + phosphatidyl-N,N-dimethylethanolamine (1-16:0, 2-16:1) → H+ + S-adenosyl-L-homocysteine + phosphatidylcholine (1-16:0, 2-16:1)  (cytoplasm)
   Genes: OPI3 [YJR073C]

Subsystem: Glycerophospholipid metabolism